One subsystem of 694055.4 (emmamglass/ProbioticsAndWomensHealth), a genome-scale metabolic model of Ornithinibacillus contaminans: 3 reactions and 2 genes.
The model file names no subsystems; reactions are grouped by the subsystem or pathway that their identifiers have in BiGG, VMH, KEGG or MetaCyc, so a group may be only a fragment of its pathway.
Identifiers like vil:CFK37_14385 are KEGG genes, often of other species, which seem to stand in for this genome's matching genes.

1. L-Isoleucine:NAD+ oxidoreductase(deaminating), EC 1.4.1.9
   L-Isoleucine + H2O + NAD <=> 3MOP + NADH + NH3 + H+  (cytosol)
   Genes: vil:CFK37_14385

2. Acetolactate Synthase, EC 2.2.1.6
   Pyruvate + H+ + 2-Oxobutyrate <=> CO2 + 2-Aceto-2-hydroxybutanoate  (cytosol)
   Genes: vne:CFK40_18815

3. (S)-2-acetolactate pyruvate-lyase (carboxylating), EC 2.2.1.6, 4.1.3.18
   2 Pyruvate + H+ => CO2 + (2S)-2-hydroxy-2-methyl-3-oxobutanoate  (cytosol)
   Genes: vne:CFK40_18815

Genes: vil:CFK37_14385, vne:CFK40_18815

Subsystem: Valine, leucine and isoleucine biosynthesis